One subsystem of SRR9274673.asm1 (Gibbons-Lab/2021_microbiome_course_data), a genome-scale metabolic model of an organism or community that the file does not name: 5 reactions.
The model file names no subsystems; reactions are grouped by the subsystem or pathway that their identifiers have in BiGG, VMH, KEGG or MetaCyc, so a group may be only a fragment of its pathway.

reaction | equation | compartment | EC | gene rule | PMID
Dehydroshikimate dehydratase | 3-Dehydroshikimate -> 3,4-Dihydroxybenzoate + H2O | cytosol | 4.2.1.118 | - | -
Protocatechuate 3 4 dioxygenase | 3,4-Dihydroxybenzoate + O2 -> Cis,cis-Butadiene-1,2,4-tricarboxylate + 2 H+ | cytosol | 1.13.11.3 | - | -
3 carboxy cis cis muconate cycloisomerase | Cis,cis-Butadiene-1,2,4-tricarboxylate + H+ -> 4-Carboxymuconolactone | cytosol | 5.5.1.2 | - | -
3-oxoadipate enol-lactone hydrolase | 5-Oxo-4,5-dihydrofuran-2-acetate + H2O -> 3-Oxoadipate + H+ | cytosol | 3.1.1.24 | - | -
3-oxoadipate CoA-transferase | 3-Oxoadipate + Succinyl-CoA -> 3-Oxoadipyl-CoA + Succinate | cytosol | 2.8.3.6 | - | -

Subsystem: Aromatic Compounds Degradation, B Ketoadipate pathway